Nicotinate and nicotinamide metabolism in Nitrospira moscoviensis
Subsystem of KBase model GCF_001273775.1, a genome-scale metabolic model of Nitrospira moscoviensis. It holds 10 reactions and 11 genes.
The model file names no subsystems; reactions are grouped by the subsystem or pathway that their identifiers have in BiGG, VMH, KEGG or MetaCyc, so a group may be only a fragment of its pathway.

1. Nicotinamide amidohydrolase, EC 3.5.1.19, 3.5.1.4
   H2O + Nicotinamide → NH3 + Niacin  (cytosol)
   Genes: NITMOv2_RS02980 and NITMOv2_RS17590
   KEGG R01268

2. Nicotinate D-ribonucleotide:diphosphate phosphoribosyltransferase, EC 2.4.2.11
   PPi + Nicotinate ribonucleotide ⇌ PRPP + Niacin  (cytosol)
   Genes: NITMOv2_RS17595
   KEGG R01724

3. Nicotinate-nucleotide:pyrophosphate phosphoribosyltransferase (carboxylating), EC 2.4.2.19
   H+ + PRPP + Quinolinate → CO2 + PPi + Nicotinate ribonucleotide  (cytosol)
   Genes: NITMOv2_RS11415
   KEGG R03348

4. ATP:nicotinamide-nucleotide adenylyltransferase, EC 2.7.7.1, 2.7.7.18
   ATP + Nicotinate ribonucleotide ⇌ PPi + Deamido-NAD  (cytosol)
   Genes: NITMOv2_RS04475
   KEGG R03005

5. Deamido-NAD+:L-glutamine amido-ligase (AMP-forming), EC 6.3.5.1
   H2O + ATP + L-Glutamine + Deamido-NAD → NAD + PPi + AMP + L-Glutamate + 2 H+  (cytosol)
   Genes: NITMOv2_RS05865
   KEGG R00257

6. deamido-NAD+:ammonia ligase (AMP-forming), EC 6.3.1.5, 6.3.5.1
   ATP + NH3 + Deamido-NAD → NAD + PPi + AMP + 2 H+  (cytosol)
   Genes: NITMOv2_RS05865
   KEGG R00189

7. NADPH:NAD+ oxidoreductase (B-specific), EC 1.6.1.1, 1.6.1.2, 1.6.1.3
   NAD + NADPH ⇌ NADH + NADP  (cytosol)
   Genes: NITMOv2_RS14845 and NITMOv2_RS05045 and NITMOv2_RS13755
   KEGG R00112

8. ATP:NAD+ 2'-phosphotransferase, EC 2.7.1.23
   ATP + NAD ⇌ NADP + ADP + H+  (cytosol)
   Genes: NITMOv2_RS09625
   KEGG R00104

9. L-aspartate:NAD+ oxidoreductase (deaminating), EC 1.4.1.21
   NAD + L-Aspartate → NADH + 2 H+ + Iminoaspartate  (cytosol)
   KEGG R07410

10. glycerone phosphate:iminosuccinate alkyltransferase (cyclizing), EC 2.5.1.72
   Glycerone-phosphate + Iminoaspartate → 2 H2O + Phosphate + Quinolinate  (cytosol)
   Genes: NITMOv2_RS04365
   KEGG R04292

Genes: NITMOv2_RS04365, NITMOv2_RS05865, NITMOv2_RS11415, NITMOv2_RS02980, NITMOv2_RS17590, NITMOv2_RS04475, NITMOv2_RS14845, NITMOv2_RS05045, NITMOv2_RS13755, NITMOv2_RS17595, NITMOv2_RS09625